Path2Models BMID000000142521: Phenylalanine metabolism
Organism: Corynebacterium glutamicum (strain ATCC 13032 / DSM 20300 / JCM 1318 / LMG 3730 / NCIMB 10025)
20 reactions and 17 genes.
The model assigns no subsystems; reactions are grouped by the KEGG pathway of their KEGG reaction, so a group may be only a fragment of its pathway. Arrows are two-way because the pipeline did not curate directions.

- CO(2) + (2-hydroxyphenyl)acetate <=> keto-phenylpyruvate + dioxygen in the intracellular. Phenylpyruvate:oxygen oxidoreductase (hydroxylating,decarboxylating) (EC 1.13.11.27), encoded by cg0502.
- H(+) + NADH(2-) + 3-coumarate + dioxygen <=> 2,3-dihydroxy-trans-cinnamate + H2O + NAD(+) in the intracellular. (2E)-3-(3-hydroxyphenyl)prop-2-enoate,NADH:oxygen oxidoreductase (2-hydroxylating) (EC 1.14.13.127), encoded by cg1309.
- H2O + NAD(+) + 3-(2,3-dihydroxyphenyl)propanoate <=> H(+) + NADH(2-) + 3-(3-hydroxyphenyl)propanoate + dioxygen in the intracellular. 3-(3-hydroxyphenyl)propanoate,NADH:oxygen oxidoreductase (2-hydroxylating) (EC 1.14.13.127), encoded by cg1309.
- H2O + NAD(+) + L-phenylalanine <=> H(+) + NADH(2-) + NH4(+) + keto-phenylpyruvate in the intracellular. L-phenylalanine:NAD+ oxidoreductase (deaminating) (EC 1.4.1.20, 1.4.1.9), encoded by cg0267 or cg2304.
- H2O + phenylacetaldehyde + NAD(+) <=> 2 H(+) + NADH(2-) + phenylacetate in the intracellular. Phenylacetaldehyde:NAD+ oxidoreductase (EC 1.2.1.39, 1.2.1.5), encoded by MetaCyc_GJDM_2698_MONOMER.
- H(+) + NADH(2-) + acetyl-CoA(4-) <=> CoA + acetaldehyde + NAD(+) in the intracellular. acetaldehyde:NAD+ oxidoreductase (CoA-acetylating) (EC 1.2.1.10), no gene assigned.
- H(+) + NADH(2-) + 3-oxoadipyl-CoA(5-) <=> 3-hydroxyadipyl-CoA + NAD(+) in the intracellular. (S)-3-hydroxyacyl-CoA:NAD+ oxidoreductase (EC 1.1.1.157, 1.1.1.35), no gene assigned.
- H(+) + NADH(2-) + phenylacetaldehyde <=> 2-phenylethanol + NAD(+) in the intracellular. Phenylethylalcohol:NAD+ oxidoreductase (EC 1.1.1.1, 1.1.1.90), encoded by MetaCyc_GJDM_231_MONOMER or MetaCyc_GJDM_2515_MONOMER or MetaCyc_GJDM_2788_MONOMER.
- diphosphate(3-) + AMP + phenylacetyl-CoA(4-) <=> CoA + ATP + phenylacetate in the intracellular. Phenylacetate:CoA ligase (EC 6.2.1.-, 6.2.1.30), no gene assigned.
- H2O + D-phenylalanine zwitterion + an oxidized electron acceptor <=> NH4(+) + keto-phenylpyruvate + AH2 in the intracellular. D-phenylalanine:acceptor oxidoreductase (deaminating) (EC 1.4.99.1), encoded by cg3340.
- H2O + dioxygen + L-phenylalanine <=> NH4(+) + keto-phenylpyruvate + hydrogen peroxide in the intracellular. L-Phenylalanine:oxygen oxidoreductase (deaminating) (EC 1.4.3.2), encoded by cg0267 or cg2304.
- 2-oxoglutarate + L-phenylalanine <=> keto-phenylpyruvate + L-glutamate in the intracellular. L-Phenylalanine:2-oxoglutarate aminotransferase (EC 2.6.1.1, 2.6.1.24, 2.6.1.42, 2.6.1.5, 2.6.1.57, 2.6.1.58, 2.6.1.60, 2.6.1.7, 2.6.1.9), encoded by cg0267 or cg2304 or MetaCyc_GJDM_252_MONOMER or MetaCyc_GJDM_2588_MONOMER.
- pyruvate + L-phenylalanine <=> keto-phenylpyruvate + L-alanine zwitterion in the intracellular. L-phenylalanine:pyruvate aminotransferase (EC 2.6.1.58), encoded by cg0267 or cg2304.
- H2O + 2-(1,2-epoxy-1,2-dihydrophenyl)acetyl-CoA + NADP(+) <=> H(+) + dioxygen + phenylacetyl-CoA(4-) + NADPH in the intracellular. phenylacetyl-CoA:oxygen oxidoreductase (1,2-epoxidizing) (EC 1.14.13.149), encoded by MetaCyc_GJDM_2360_MONOMER.
- benzoate + glycine <=> N-benzoylglycine + H2O in the intracellular. N-Benzoylglycine amidohydrolase (EC 3.5.1.32), encoded by cg2285 or MetaCyc_GJDM_2057_MONOMER.
- H(+) + S-adenosyl-L-homocysteine + feruloyl-CoA <=> S-adenosyl-L-methionine + caffeoyl-CoA in the intracellular. S-Adenosyl-L-methionine:caffeoyl-CoA 3-O-methyltransferase (EC 2.1.1.104), encoded by MetaCyc_GJDM_183_MONOMER.
- H2O + oxepin-CoA <=> 3-oxo-5,6-dehydrosuberyl-CoA semialdehyde in the intracellular. 2-oxepin-2(3H)-ylideneacetyl-CoA hydrolyase (EC 3.7.1.16), no gene assigned.
- H2O + 3-oxo-5,6-dehydrosuberyl-CoA semialdehyde + NADP(+) <=> 2 H(+) + 3-oxo-5,6-dehydrosuberyl-CoA + NADPH in the intracellular. 3-oxo-5,6-dehydrosuberyl-CoA semialdehyde:NADP+ oxidoreductase (EC 1.17.1.7), no gene assigned.
- oxepin-CoA <=> 2-(1,2-epoxy-1,2-dihydrophenyl)acetyl-CoA in the intracellular. 2-(1,2-epoxy-1,2-dihydrophenyl)acetyl-CoA isomerase (EC 5.3.3.18), encoded by MetaCyc_GJDM_912_MONOMER.
- H2O + 2-Hydroxy-2,4-pentadienoate <=> 4-hydroxy-2-oxopentanoate in the intracellular. R02601 (EC 4.2.1.-, 4.2.1.80), encoded by MetaCyc_GJDM_1274_MONOMER.

Genes: cg1309, cg0502, cg0267, cg2304, MetaCyc_GJDM_252_MONOMER, MetaCyc_GJDM_2588_MONOMER, cg3340, cg2285, MetaCyc_GJDM_2057_MONOMER, MetaCyc_GJDM_183_MONOMER, MetaCyc_GJDM_2698_MONOMER, MetaCyc_GJDM_912_MONOMER, MetaCyc_GJDM_2360_MONOMER, MetaCyc_GJDM_1274_MONOMER, MetaCyc_GJDM_231_MONOMER, MetaCyc_GJDM_2515_MONOMER, MetaCyc_GJDM_2788_MONOMER